GCF_001422865 (apachecolab/GEM-Generation-Pipeline): Nucleotide Metabolism
Organism: an organism or community that the file does not name
7 reactions and 5 genes.
The model file names no subsystems; reactions are grouped by the subsystem or pathway that their identifiers have in BiGG, VMH, KEGG or MetaCyc, so a group may be only a fragment of its pathway.

reaction | equation | compartment | EC | gene rule | PMID
Adenylate kinase (Inorganic triphosphate) | AMP + Inorganic triphosphate <=> ADP + Diphosphate | cytosol | 2.7.4.3 | WP_055966238.1 | -
ADPribose diphosphatase | ADPribose + H2O => AMP + Alpha-D-Ribose 5-phosphate + 2 H+ | cytosol | - | WP_055968429.1 | -
CTP synthase  NH3 | ATP + Ammonium + UTP => ADP + CTP + 2 H+ + Phosphate | cytosol | 6.3.4.2 | WP_055968431.1 | -
ATP deoxyguanosine 5'-phosphotransferase | ATP + Deoxyguanosine => ADP + DGMP + H+ | cytosol | - | - | -
Glutamyl-tRNA synthetase | ATP + L-Glutamate + TRNA (Glu) => AMP + L-Glutamyl-tRNA(Glu) + Diphosphate | cytosol | - | WP_056573426.1 | -
5-Methylcytosine aminohydrolase | 5-Methylcytosine + H2O + H+ => Ammonium + Thymine | cytosol | 3.5.4.1 | WP_056575403.1 | -
Pyrimidine-nucleoside phosphorylase (uracil) | Phosphate + Uridine => Alpha-D-Ribose 1-phosphate + Uracil | cytosol | - | - | -